One subsystem of iSbBS512_1146 (pascalaldo/bigg_models_data), a genome-scale metabolic model of an organism or community that the file does not name: 8 reactions and 9 genes.
The model file names no subsystems; reactions are grouped by the subsystem or pathway that their identifiers have in BiGG, VMH, KEGG or MetaCyc, so a group may be only a fragment of its pathway.

reaction | equation | compartment | EC | gene rule | PMID
Isocitrate lyase | Isocitrate -> Glyoxylate + Succinate | cytosol | 4.1.3.1 | SbBS512_E4509 | -
malate synthase | Acetyl-CoA + Glyoxylate + H2O -> CoA + H+ + L-Malate | cytosol | 2.3.3.9 | SbBS512_E4508 | -
malic enzyme (NAD) | L-Malate + NAD+ -> CO2 + NADH + Pyruvate | cytosol | 1.1.1.38, 1.1.1.39 | SbBS512_E1742 | -
malic enzyme (NADP) | L-Malate + NADP+ -> CO2 + NADPH + Pyruvate | cytosol | 1.1.1.40 | SbBS512_E2829 | -
inorganic diphosphatase | H2O + Diphosphate -> H+ + 2 Phosphate | cytosol | 3.6.1.1 | SbBS512_E3130 or SbBS512_E4858 or SbBS512_E2876 | -
inorganic triphosphatase | H2O + Inorganic triphosphate -> H+ + Phosphate + Diphosphate | cytosol | 3.6.1.25 | SbBS512_E2876 or SbBS512_E3130 | -
phosphoenolpyruvate carboxylase | CO2 + H2O + Phosphoenolpyruvate -> H+ + Oxaloacetate + Phosphate | cytosol | 4.1.1.31 | SbBS512_E4442 | -
phosphoenolpyruvate carboxykinase | ATP + Oxaloacetate -> ADP + CO2 + Phosphoenolpyruvate | cytosol | 4.1.1.49 | SbBS512_E3782 | -

Subsystem: Anaplerotic Reactions